Lysine biosynthesis - Campylobacter lari NCTC 11845
KEGG pathway cln00300
Organism: Campylobacter lari NCTC 11845 (Prokaryotes > Bacteria > Campylobacterota > Campylobacter)
Projected from a reference pathway through KEGG orthologs, so not all of it need apply to this organism.
Class: Metabolism > Amino acid metabolism

## Lysine biosynthesis, succinyl-DAP pathway, aspartate => lysine (module M00016, partly present)
1) L-Aspartate => 4-Phospho-L-aspartate. ATP + L-Aspartate <=> ADP + 4-Phospho-L-aspartate (R00480, EC 2.7.2.4). Catalysed by aspartate kinase: lysC (UPTC3659_0768).
2) 4-Phospho-L-aspartate => L-Aspartate 4-semialdehyde. L-Aspartate 4-semialdehyde + Orthophosphate + NADP+ <=> 4-Phospho-L-aspartate + NADPH + H+ (R02291, EC 1.2.1.11). Catalysed by aspartate-semialdehyde dehydrogenase: asd (UPTC3659_0559).
3) L-Aspartate 4-semialdehyde => (2S,4S)-4-Hydroxy-2,3,4,5-tetrahydrodipicolinate. L-Aspartate 4-semialdehyde + Pyruvate <=> (2S,4S)-4-Hydroxy-2,3,4,5-tetrahydrodipicolinate + H2O (R10147, EC 4.3.3.7). Catalysed by 4-hydroxy-tetrahydrodipicolinate synthase: dapA (UPTC3659_0722).
4) (2S,4S)-4-Hydroxy-2,3,4,5-tetrahydrodipicolinate => 2,3,4,5-Tetrahydrodipicolinate. 2,3,4,5-Tetrahydrodipicolinate + NAD+ + H2O <=> (2S,4S)-4-Hydroxy-2,3,4,5-tetrahydrodipicolinate + NADH + H+ (R04198, EC 1.17.1.8). Catalysed by 4-hydroxy-tetrahydrodipicolinate reductase: dapB (UPTC3659_1623). Alternatively: 2,3,4,5-Tetrahydrodipicolinate + NADP+ + H2O <=> (2S,4S)-4-Hydroxy-2,3,4,5-tetrahydrodipicolinate + NADPH + H+ (R04199, EC 1.17.1.8). Catalysed by 4-hydroxy-tetrahydrodipicolinate reductase: dapB.
5) 2,3,4,5-Tetrahydrodipicolinate => N-Succinyl-2-L-amino-6-oxoheptanedioate. Succinyl-CoA + 2,3,4,5-Tetrahydrodipicolinate + H2O <=> CoA + N-Succinyl-2-L-amino-6-oxoheptanedioate (R04365, EC 2.3.1.117). Catalysed by 2,3,4,5-tetrahydropyridine-2,6-dicarboxylate N-succinyltransferase: dapD (UPTC3659_0266).
6) N-Succinyl-2-L-amino-6-oxoheptanedioate <=> N-Succinyl-LL-2,6-diaminoheptanedioate. Reaction R04475. No gene is listed for this step.
7) N-Succinyl-LL-2,6-diaminoheptanedioate => LL-2,6-Diaminoheptanedioate. N-Succinyl-LL-2,6-diaminoheptanedioate + H2O <=> Succinate + LL-2,6-Diaminoheptanedioate (R02734, EC 3.5.1.18). Catalysed by succinyl-diaminopimelate desuccinylase: dapE (UPTC3659_1367).
8) LL-2,6-Diaminoheptanedioate <=> meso-2,6-Diaminoheptanedioate (R02735, EC 5.1.1.7). Catalysed by diaminopimelate epimerase: dapF (UPTC3659_0072).
9) meso-2,6-Diaminoheptanedioate => L-Lysine. meso-2,6-Diaminoheptanedioate <=> L-Lysine + CO2 (R00451, EC 4.1.1.20). Catalysed by diaminopimelate decarboxylase: lysA (UPTC3659_1571).

## Further reactions
meso-2,6-Diaminoheptanedioate => UDP-N-acetylmuramoyl-L-alanyl-gamma-D-glutamyl-meso-2,6-diaminopimelate. ATP + UDP-N-acetylmuramoyl-L-alanyl-D-glutamate + meso-2,6-Diaminoheptanedioate <=> ADP + Orthophosphate + UDP-N-acetylmuramoyl-L-alanyl-gamma-D-glutamyl-meso-2,6-diaminopimelate (R02788, EC 6.3.2.13). Catalysed by UDP-N-acetylmuramoyl-L-alanyl-D-glutamate--2,6-diaminopimelate ligase: murE (UPTC3659_0128).
UDP-N-acetylmuramoyl-L-alanyl-gamma-D-glutamyl-meso-2,6-diaminopimelate => UDP-N-acetylmuramoyl-L-alanyl-D-glutamyl-6-carboxy-L-lysyl-D-alanyl-D-alanine. ATP + UDP-N-acetylmuramoyl-L-alanyl-gamma-D-glutamyl-meso-2,6-diaminopimelate + D-Alanyl-D-alanine <=> ADP + Orthophosphate + UDP-N-acetylmuramoyl-L-alanyl-D-glutamyl-6-carboxy-L-lysyl-D-alanyl-D-alanine (R04617, EC 6.3.2.10). Catalysed by UDP-N-acetylmuramoyl-tripeptide--D-alanyl-D-alanine ligase: murF (UPTC3659_0733).
L-Homoserine <=> L-Aspartate 4-semialdehyde. L-Homoserine + NAD+ <=> L-Aspartate 4-semialdehyde + NADH + H+ (R01773, EC 1.1.1.3). Catalysed by homoserine dehydrogenase: hom (UPTC3659_1627).
L-Homoserine <=> L-Aspartate 4-semialdehyde. L-Homoserine + NADP+ <=> L-Aspartate 4-semialdehyde + NADPH + H+ (R01775, EC 1.1.1.3). Catalysed by homoserine dehydrogenase: hom.

## Compounds on the reference map, across all species
Acetyl-CoA; 2-Oxoglutarate; L-Lysine; L-Aspartate; L-Homoserine; 2-Oxoadipate; L-Aspartate 4-semialdehyde; N6-(L-1,3-Dicarboxypropyl)-L-lysine; LL-2,6-Diaminoheptanedioate; meso-2,6-Diaminoheptanedioate; L-2-Aminoadipate; (R)-2-Hydroxybutane-1,2,4-tricarboxylate; 4-Phospho-L-aspartate; L-2-Amino-6-oxoheptanedioate; 2,3,4,5-Tetrahydrodipicolinate; (Z)-But-1-ene-1,2,4-tricarboxylate; L-2-Aminoadipate 6-semialdehyde; N6-Acetyl-LL-2,6-diaminoheptanedioate; N-Succinyl-LL-2,6-diaminoheptanedioate; N-Succinyl-2-L-amino-6-oxoheptanedioate; UDP-N-acetylmuramoyl-L-alanyl-gamma-D-glutamyl-meso-2,6-diaminopimelate; UDP-N-acetylmuramoyl-L-alanyl-D-glutamyl-6-carboxy-L-lysyl-D-alanyl-D-alanine; alpha-Aminoadipoyl-S-acyl enzyme; N-Acetyl-L-2-amino-6-oxopimelate; L-2-Aminoadipate adenylate; Homoisocitrate; L-Pyrrolysine; LysW-gamma-L-alpha-aminoadipate; LysW-gamma-L-alpha-aminoadipyl 6-phosphate; LysW-gamma-L-alpha-aminoadipate 6-semialdehyde; LysW-gamma-L-lysine; (2S,4S)-4-Hydroxy-2,3,4,5-tetrahydrodipicolinate; (2R,3R)-3-Methylornithine; (2R,3R)-3-Methylornithinyl-N6-lysine; (2R,3R)-3-Methylglutamyl-5-semialdehyde-N6-lysine

## Related pathways
Glycolysis / Gluconeogenesis; Citrate cycle (TCA cycle); Alanine, aspartate and glutamate metabolism; Glycine, serine and threonine metabolism; Peptidoglycan biosynthesis; Pyruvate metabolism
